AGORA2 Escherichia coli KTE112: Thiamine metabolism
Organism: Escherichia coli KTE112
15 reactions and 22 genes.

1. 4-amino-5-hydroxymethyl-2-methylpyrimidine synthetase
   5-amino-1-(5-phospho-D-ribosyl)imidazole + H2O → 4-Amino-5-hydroxymethyl-2-methylpyrimidine + glycolaldehyde + 0.5 O2 + phosphate  (cytosol)
   Genes: WIC_RS03200
   MetaNetX MNXR80464

2. hydroxymethylpyrimidine kinase (ATP), EC 2.7.1.49
   4-Amino-5-hydroxymethyl-2-methylpyrimidine + ATP → 4-Amino-2-methyl-5-phosphomethylpyrimidine + ADP + H+  (cytosol)
   Genes: WIC_RS12825
   MetaNetX MNXR2985

3. phosphomethylpyrimidine kinase, EC 2.7.4.7
   4-Amino-2-methyl-5-phosphomethylpyrimidine + ATP → 2-Methyl-4-amino-5-hydroxymethylpyrimidine diphosphate + ADP  (cytosol)
   Genes: 1169376.3.2525_18.peg
   MetaNetX MNXR69768

4. thiamine-phosphate diphosphorylase, EC 2.5.1.3
   2-Methyl-4-amino-5-hydroxymethylpyrimidine diphosphate + 4-Methyl-5-(2-phosphoethyl)-thiazole + H+ → Diphosphate + Thiamin monophosphate  (cytosol)
   Genes: WIC_RS03205
   MetaNetX MNXR55960

5. Thiamin Phosphatase, EC 3.1.3.1, 3.1.3.100, 3.1.3.2
   H2O + Thiamin monophosphate → phosphate + Thiamin  (cytosol)
   KEGG R02135; MetaNetX MNXR104823

6. thiamine kinase, EC 2.7.1.89
   ATP + Thiamin → ADP + H+ + Thiamin monophosphate  (cytosol)
   Genes: WIC_RS18535 or WP_001536833.1

7. thiamine-phosphate kinase, EC 2.7.4.16
   ATP + Thiamin monophosphate → ADP + Thiamine diphosphate  (cytosol)
   Genes: WP_001624729.1 or WIC_RS22400

8. Thiamine-phosphate diphosphorylase
   2-Methyl-4-amino-5-hydroxymethylpyrimidine diphosphate + 4-Methyl-5-[2-(phosphonooxy)ethyl]-1,3-thiazole-2-carboxylate + 2 H+ ⇌ CO2 + Diphosphate + Thiamin monophosphate  (cytosol)
   Genes: 1169376.3.4571_5.peg

9. thiaminase, EC 3.5.99.2
   H2O + Thiamin → 4-Amino-5-hydroxymethyl-2-methylpyrimidine + 4-Methyl-5-(2-hydroxyethyl)-thiazole + H+  (cytosol)
   Genes: WIC_RS21025 or WP_001237072.1 or WP_001626036.1
   MetaNetX MNXR5106

10. hydroxyethylthiazole kinase, EC 2.7.1.50
   4-Methyl-5-(2-hydroxyethyl)-thiazole + ATP → 4-Methyl-5-(2-phosphoethyl)-thiazole + ADP + H+  (cytosol)
   Genes: WP_001625468.1 or WIC_RS12820
   MetaNetX MNXR2946

11. 4-amino-2-methyl-5-phosphomethylpyrimidine synthetase
   5-amino-1-(5-phospho-D-ribosyl)imidazole + H2O + NAD+ → 4-Amino-2-methyl-5-phosphomethylpyrimidine + 2 Formate + 3 H+ + NADH  (cytosol)
   MetaNetX MNXR68362

12. 4-amino-2-methyl-5-phosphomethylpyrimidine synthetase
   5-amino-1-(5-phospho-D-ribosyl)imidazole + S-Adenosyl-L-methionine → 4-Amino-2-methyl-5-phosphomethylpyrimidine + carbon monoxide + 5-Deoxyadenosine + Formate + 2 H+ + L-methionine  (cytosol)
   Genes: 1169376.3.4572_16.peg

13. tRNA uracil 4-sulfurtransferase
   Adenylyl-[ThiS protein] + S-sulfanylcysteine-[IscS protein] + NADPH ⇌ AMP + HS-[IscS protein] + NADP+ + Thiocarboxy-[ThiS protein]  (cytosol)
   Genes: 1169376.3.493_21.peg

14. Thiazole synthase
   1-deoxy-D-xylulose 5-phosphate + Iminoglycine + Thiocarboxy-[ThiS protein] ⇌ 2-[(2R,5Z)-2-Carboxy-4-methylthiazol-5(2H)-ylidene]ethyl phosphate + 2 H2O + H+ + [ThiS protein]  (cytosol)
   Genes: 1169376.3.4568.peg

15. thiazole phosphate synthesis
   ATP + L-cysteine + 1-deoxy-D-xylulose 5-phosphate + L-tyrosine → 4-Hydroxy-benzyl alcohol + 4-Methyl-5-(2-phosphoethyl)-thiazole + L-alanine + AMP + CO2 + H2O + H+ + Diphosphate  (cytosol)
   Genes: WIC_RS03220 and WIC_RS03210 and unknown gene and (WP_001166232.1 or WIC_RS03215) and WP_000144556.1 and unknown gene
   MetaNetX MNXR69971

Genes: WIC_RS03200, 1169376.3.4572_16.peg, 1169376.3.4568.peg, WP_001625468.1, WIC_RS12820, WIC_RS12825, 1169376.3.2525_18.peg, 1169376.3.493_21.peg, WIC_RS03220, WIC_RS03210, WP_001166232.1, WIC_RS03215, WP_000144556.1, WIC_RS18535, WP_001536833.1, WIC_RS21025, WP_001237072.1, WP_001626036.1, WP_001624729.1, WIC_RS22400, WIC_RS03205, 1169376.3.4571_5.peg